Model Exported from COBRA Toolbox (emilpaulitz/PCM): MetaCyc:2-carboxy-1,4-naphthoquinol biosynthesis
Organism: Arabidopsis thaliana
7 reactions and 6 genes.

1. chorismate hydroxymutase, EC 5.4.4.2
   2 H+, proton + Chorismate <-> Isochorismate  (chloroplast)
   Genes: ICS2 [At1g18870] or EDS16 [At1g74710]

2. 2-succinyl-5-enolpyruvyl-6-hydroxy-3-cyclohexene-1-carboxylate synthase, EC 2.2.1.9
   alpha-Ketoglutarate, 2-Oxoglutarate + 2 H+, proton + Isochorismate -> CO2, carbon dioxide + 2-Succinyl-5-enolpyruvyl-6-hydroxy-3-cyclohexene-1-carboxylate  (chloroplast)
   Genes: At1g68890/At1g68900
   Note: Imported from aragem model, gpr from Uniprot

3. 2-succinyl-6-hydroxy-2,4-cyclohexadiene-1-carboxylate synthase, EC 4.2.99.20
   2-Succinyl-5-enolpyruvyl-6-hydroxy-3-cyclohexene-1-carboxylate -> Pyruvate + H+, proton + (1R,6R)-6-Hydroxy-2-succinylcyclohexa-2,4-diene-1-carboxylate  (chloroplast)
   Genes: At1g68890/At1g68900
   Note: Imported from aragem model, gpr from Uniprot

4. O-succinylbenzoate:CoA ligase (AMP-forming), EC 6.2.1.26
   Adenosine 5-triphosphate + CoA + 3 H+, proton + 2-Succinylbenzoate -> Diphosphate, Pyrophosphate + Adenosine 5-monophosphate + 2-Succinylbenzoyl-CoA  (chloroplast)
   Genes: AAE14 [At1g30520]
   Note: Imported from aragem model, gpr from Uniprot

5. 4-(2-carboxyphenyl)-4-oxobutanoyl-CoA dehydratase (cyclizing), EC 4.1.3.36
   2-Succinylbenzoyl-CoA -> H2O, water + 1,4-Dihydroxy-2-naphthoyl-CoA  (chloroplast)
   Genes: GRMZM2G060156_T01.CDS or GRMZM2G060156_T02.CDS
   Note: Evidence and GPR from Uniprot or BRENDA

6. 1,4-dihydroxy-2-naphthoyl-CoA hydrolase, EC 3.1.2.28
   H2O, water + 1,4-Dihydroxy-2-naphthoyl-CoA <-> CoA + 4 H+, proton + 1,4-Dihydroxy-2-naphthoate  (chloroplast)
   Genes: unknown gene

7. (1R,6R)-6-hydroxy-2-succinylcyclohexa-2,4-diene-1-carboxylate hydrolyase (2-succinylbenzoate-forming), EC 4.2.1.113
   (1R,6R)-6-Hydroxy-2-succinylcyclohexa-2,4-diene-1-carboxylate -> H2O, water + 2-Succinylbenzoate  (chloroplast)
   Genes: At1g68890/At1g68900
   Note: Imported from aragem model, gpr from Uniprot

Genes: ICS2, EDS16, At1g68890/At1g68900, AAE14, GRMZM2G060156_T01.CDS, GRMZM2G060156_T02.CDS